Pentose phosphate pathway in Pirellula staleyi DSM 6068
Subsystem of KBase model GCF_000025185.1, a genome-scale metabolic model of Pirellula staleyi DSM 6068. It holds 14 reactions and 18 genes.
The model file names no subsystems; reactions are grouped by the subsystem or pathway that their identifiers have in BiGG, VMH, KEGG or MetaCyc, so a group may be only a fragment of its pathway.

- NAD + beta-D-Glucose <-> NADH + H+ + Gluconolactone in the cytosol. beta-D-Glucose:NAD+ 1-oxoreductase (EC 1.1.1.118, 1.1.1.47), encoded by PSTA_RS09390 and PSTA_RS15700 and PSTA_RS17590.
- NADP + beta-D-Glucose <-> NADPH + H+ + Gluconolactone in the cytosol. beta-D-Glucose:NADP+ 1-oxoreductase (EC 1.1.1.119, 1.1.1.47), encoded by PSTA_RS17590 and PSTA_RS15700 and PSTA_RS09390.
- H2O + Gluconolactone -> H+ + GLCN in the cytosol. D-Glucono-1,5-lactone lactonohydrolase (EC 3.1.1.17), encoded by PSTA_RS24845 and PSTA_RS21235 and PSTA_RS08725.
- 2-Keto-3-deoxy-6-phosphogluconate <-> Pyruvate + Glyceraldehyde3-phosphate in the cytosol. 2-dehydro-3-deoxy-D-gluconate-6-phosphate D-glyceraldehyde-3-phosphate-lyase (EC 4.1.2.-, 4.1.2.14), encoded by PSTA_RS20520.
- Glyceraldehyde3-phosphate + Sedoheptulose7-phosphate <-> D-fructose-6-phosphate + D-Erythrose4-phosphate in the cytosol. sedoheptulose-7-phosphate:D-glyceraldehyde-3-phosphate glyceronetransferase (EC 2.2.1.2), encoded by PSTA_RS00615.
- deoxyribose-5-phosphate <-> Acetaldehyde + Glyceraldehyde3-phosphate in the cytosol. 2-deoxy-D-ribose-5-phosphate acetaldehyde-lyase (D-glyceraldehyde-3-phosphate-forming) (EC 4.1.2.4), encoded by PSTA_RS00355 and PSTA_RS07115.
- Glyceraldehyde3-phosphate + Sedoheptulose7-phosphate <-> ribose-5-phosphate + D-Xylulose5-phosphate in the cytosol. Sedoheptulose-7-phosphate:D-glyceraldehyde-3-phosphate glycolaldehyde transferase (EC 2.2.1.1), encoded by PSTA_RS07820.
- ribose-5-phosphate <-> D-Ribulose5-phosphate in the cytosol. D-ribose-5-phosphate aldose-ketose-isomerase (EC 5.3.1.6), encoded by PSTA_RS12735.
- D-Ribulose5-phosphate <-> D-Xylulose5-phosphate in the cytosol. D-Ribulose-5-phosphate 3-epimerase (EC 5.1.3.1), encoded by PSTA_RS06950.
- ATP + D-Ribose <-> ADP + H+ + ribose-5-phosphate in the cytosol. ATP:D-ribose 5-phosphotransferase (EC 2.7.1.15), encoded by PSTA_RS13905 and PSTA_RS18680.
- ATP + ribose-5-phosphate <-> AMP + H+ + PRPP in the cytosol. ATP:D-ribose-5-phosphate diphosphotransferase (EC 2.7.6.1), encoded by PSTA_RS13165.
- ADP + H+ + deoxyribose-5-phosphate <-> ATP + Thyminose in the cytosol. Deoxyribokinase (EC 2.7.1.15), encoded by PSTA_RS13905 and PSTA_RS18680.
- NADP + 6-Phospho-D-gluconate -> NADPH + CO2 + D-Ribulose5-phosphate in the cytosol. 6-Phospho-D-gluconate:NADP+ 2-oxidoreductase (decarboxylating) (EC 1.1.1.351, 1.1.1.44), encoded by PSTA_RS12200.
- NADP + beta-D-Glucose 6-phosphate <-> NADPH + H+ + 6-phospho-D-glucono-1-5-lactone in the cytosol. beta-D-Glucose-6-phosphate:NADP+ 1-oxoreductase (EC 1.1.1.49), encoded by PSTA_RS12210.

Genes: PSTA_RS09390, PSTA_RS15700, PSTA_RS17590, PSTA_RS20520, PSTA_RS12735, PSTA_RS13905, PSTA_RS18680, PSTA_RS06950, PSTA_RS00615, PSTA_RS00355, PSTA_RS07115, PSTA_RS13165, PSTA_RS12200, PSTA_RS07820, PSTA_RS12210, PSTA_RS24845, PSTA_RS21235, PSTA_RS08725